Thiamine metabolism in Escherichia coli KTE80
Subsystem of AGORA2 Escherichia coli KTE80, a genome-scale metabolic model of Escherichia coli KTE80, version 2.01. It holds 15 reactions and 22 genes.

reaction | equation | compartment | EC | gene rule | PMID
4-amino-5-hydroxymethyl-2-methylpyrimidine synthetase | 5-amino-1-(5-phospho-D-ribosyl)imidazole + H2O → 4-Amino-5-hydroxymethyl-2-methylpyrimidine + glycolaldehyde + 0.5 O2 + phosphate | cytosol | - | A1UW_RS09550 | -
hydroxymethylpyrimidine kinase (ATP) | 4-Amino-5-hydroxymethyl-2-methylpyrimidine + ATP → 4-Amino-2-methyl-5-phosphomethylpyrimidine + ADP + H+ | cytosol | 2.7.1.49 | A1UW_RS19725 | -
phosphomethylpyrimidine kinase | 4-Amino-2-methyl-5-phosphomethylpyrimidine + ATP → 2-Methyl-4-amino-5-hydroxymethylpyrimidine diphosphate + ADP | cytosol | 2.7.4.7 | 1182687.3.2320_18.peg | -
thiamine-phosphate diphosphorylase | 2-Methyl-4-amino-5-hydroxymethylpyrimidine diphosphate + 4-Methyl-5-(2-phosphoethyl)-thiazole + H+ → Diphosphate + Thiamin monophosphate | cytosol | 2.5.1.3 | A1UW_RS09555 | -
Thiamin Phosphatase | H2O + Thiamin monophosphate → phosphate + Thiamin | cytosol | 3.1.3.1, 3.1.3.100, 3.1.3.2 | WP_001298457.1 | -
thiamine kinase | ATP + Thiamin → ADP + H+ + Thiamin monophosphate | cytosol | 2.7.1.89 | WP_001116587.1 or A1UW_RS01240 | -
thiamine-phosphate kinase | ATP + Thiamin monophosphate → ADP + Thiamine diphosphate | cytosol | 2.7.4.16 | WP_000742099.1 or A1UW_RS04820 | -
Thiamine-phosphate diphosphorylase | 2-Methyl-4-amino-5-hydroxymethylpyrimidine diphosphate + 4-Methyl-5-[2-(phosphonooxy)ethyl]-1,3-thiazole-2-carboxylate + 2 H+ ⇌ CO2 + Diphosphate + Thiamin monophosphate | cytosol | - | 1182687.3.4475_5.peg | -
thiaminase | H2O + Thiamin → 4-Amino-5-hydroxymethyl-2-methylpyrimidine + 4-Methyl-5-(2-hydroxyethyl)-thiazole + H+ | cytosol | 3.5.99.2 | WP_001237072.1 or A1UW_RS03285 | -
hydroxyethylthiazole kinase | 4-Methyl-5-(2-hydroxyethyl)-thiazole + ATP → 4-Methyl-5-(2-phosphoethyl)-thiazole + ADP + H+ | cytosol | 2.7.1.50 | A1UW_RS19720 or WP_001195596.1 | -
4-amino-2-methyl-5-phosphomethylpyrimidine synthetase | 5-amino-1-(5-phospho-D-ribosyl)imidazole + H2O + NAD+ → 4-Amino-2-methyl-5-phosphomethylpyrimidine + 2 Formate + 3 H+ + NADH | cytosol | - | - | -
4-amino-2-methyl-5-phosphomethylpyrimidine synthetase | 5-amino-1-(5-phospho-D-ribosyl)imidazole + S-Adenosyl-L-methionine → 4-Amino-2-methyl-5-phosphomethylpyrimidine + carbon monoxide + 5-Deoxyadenosine + Formate + 2 H+ + L-methionine | cytosol | - | 1182687.3.4476_16.peg | -
tRNA uracil 4-sulfurtransferase | Adenylyl-[ThiS protein] + S-sulfanylcysteine-[IscS protein] + NADPH ⇌ AMP + HS-[IscS protein] + NADP+ + Thiocarboxy-[ThiS protein] | cytosol | - | 1182687.3.380_15.peg | -
Thiazole synthase | 1-deoxy-D-xylulose 5-phosphate + Iminoglycine + Thiocarboxy-[ThiS protein] ⇌ 2-[(2R,5Z)-2-Carboxy-4-methylthiazol-5(2H)-ylidene]ethyl phosphate + 2 H2O + H+ + [ThiS protein] | cytosol | - | 1182687.3.4472.peg | -
thiazole phosphate synthesis | ATP + L-cysteine + 1-deoxy-D-xylulose 5-phosphate + L-tyrosine → 4-Hydroxy-benzyl alcohol + 4-Methyl-5-(2-phosphoethyl)-thiazole + L-alanine + AMP + CO2 + H2O + H+ + Diphosphate | cytosol | - | (WP_001166230.1 or A1UW_RS09565) and WP_000144587.1 and unknown gene and A1UW_RS09560 and unknown gene and A1UW_RS09570 | -